Path2Models BMID000000140206: Propanoate metabolism
Organism: Cytophaga hutchinsonii (strain ATCC 33406 / NCIMB 9469)
8 reactions and 11 genes.
The model assigns no subsystems; reactions are grouped by the KEGG pathway of their KEGG reaction, so a group may be only a fragment of its pathway. Arrows are two-way because the pipeline did not curate directions.

- CoA + acetoacetyl-CoA(4-) <=> 2 acetyl-CoA(4-) in the intracellular. Acetyl-CoA:acetyl-CoA C-acetyltransferase (EC 2.3.1.16, 2.3.1.9), encoded by CHU_1910. KEGG R00238.
- H(+) + malonyl-CoA(5-) + ADP + phosphate <=> acetyl-CoA(4-) + ATP + bicarbonate in the intracellular. Acetyl-CoA:carbon-dioxide ligase (ADP-forming) (EC 6.4.1.2), encoded by CHU_1517 or CHU_1622 or CHU_1623 or CHU_3281. KEGG R00742.
- H(+) + AMP + propionyl-CoA(4-) <=> CoA + propanoyl-AMP(1-) in the intracellular. Propionyladenylate:CoA propionyltransferase (EC 6.2.1.1, 6.2.1.17), encoded by CHU_2429 or CHU_2982. KEGG R00926.
- H(+) + ATP + propionate <=> diphosphate(3-) + propanoyl-AMP(1-) in the intracellular. ATP:propanoate adenylyltransferase (EC 2.8.3.1, 6.2.1.1, 6.2.1.17), encoded by CHU_2429 or CHU_2982. KEGG R01354.
- NH4(+) + 2-oxobutanoate <=> 1-aminocyclopropanecarboxylic acid zwitterion + H2O in the intracellular. 1-aminocyclopropane-1-carboxylate aminohydrolase (isomerizing) (EC 3.5.99.7), encoded by CHU_3479 or MetaCyc_GJ83_3473_MONOMER. KEGG R00997.
- H(+) + NADH(2-) + propanal <=> propan-1-ol + NAD(+) in the intracellular. Propane-1,3-diol:NAD+ 1-oxidoreductase (EC 1.1.1.1, 1.1.1.202), no gene assigned. KEGG R02377.
- ADP + phosphate + succinyl-CoA(5-) <=> CoA + succinate(2-) + ATP in the intracellular. Succinate:CoA ligase (ADP-forming) (EC 6.2.1.4, 6.2.1.5), encoded by CHU_2240 or CHU_2402. KEGG R00405.
- H(+) + CoA + succinate(2-) + GTP <=> GDP(2-) + phosphate + succinyl-CoA(5-) in the intracellular. Succinate:CoA ligase (GDP-forming) (EC 6.2.1.4), encoded by CHU_2240 or CHU_2402. KEGG R00432.

Genes: CHU_2240, CHU_2402, CHU_1910, CHU_1517, CHU_1622, CHU_1623, CHU_3281, CHU_2429, CHU_2982, CHU_3479, MetaCyc_GJ83_3473_MONOMER